# Glycerolipid metabolism - Synechococcus sp. KORDI-49
KEGG pathway synr00561
Organism: Synechococcus sp. KORDI-49 (Prokaryotes > Bacteria > Cyanobacteriota > Synechococcus)
Projected from a reference pathway through KEGG orthologs, so not all of it need apply to this organism.
Class: Metabolism > Lipid metabolism

Sulfoquinovosyldiacylglycerol (SQDG) biosynthesis, glucose-1P => SQDG (module M01048, complete in this genome):
1) D-Glucose 1-phosphate => UDP-glucose. UTP + D-Glucose 1-phosphate <=> Diphosphate + UDP-glucose (R00289, EC 2.7.7.9). Catalysed by UTP---glucose-1-phosphate uridylyltransferase: KR49_07610.
2) UDP-glucose => UDP-6-sulfoquinovose. UDP-glucose + Sulfite <=> UDP-6-sulfoquinovose + H2O (R05775, EC 3.13.1.1). Catalysed by UDP-sulfoquinovose synthase: KR49_09180.
3) UDP-6-sulfoquinovose + 1,2-Diacyl-sn-glycerol => Sulfoquinovosyldiacylglycerol. UDP-6-sulfoquinovose + 1,2-Diacyl-sn-glycerol <=> Sulfoquinovosyldiacylglycerol + UDP (R06867). Catalysed by sulfoquinovosyltransferase: KR49_09175.

Acylglycerol degradation (module M00098, partly present):
1) Triacylglycerol => 1,2-Diacyl-sn-glycerol. Triacylglycerol + H2O <=> 1,2-Diacyl-sn-glycerol + Fatty acid (R02250, EC 3.1.1.3). Catalysed by triacylglycerol lipase: KR49_00570.
2) 1,2-Diacyl-sn-glycerol => 1-Acylglycerol. 1,2-Diacyl-sn-glycerol + H2O <=> 1-Acylglycerol + Fatty acid (R02687, EC 3.1.1.3). Catalysed by triacylglycerol lipase: KR49_00570.
3) 1-Acylglycerol => Glycerol. Reaction R01351. No gene is listed for this step.

Further reactions:
1-Acyl-sn-glycerol 3-phosphate => Phosphatidate. Phosphatidate + CoA <=> 1-Acyl-sn-glycerol 3-phosphate + Acyl-CoA (R02241, EC 2.3.1.51). Catalysed by 1-acyl-sn-glycerol-3-phosphate acyltransferase: KR49_07530.
Glycerol => sn-Glycerol 3-phosphate. ATP + Glycerol <=> ADP + sn-Glycerol 3-phosphate (R00847, EC 2.7.1.30). Catalysed by glycerol kinase: KR49_11555.
Acyl phosphate + sn-Glycerol 3-phosphate => 1-Acyl-sn-glycerol 3-phosphate. Acyl phosphate + sn-Glycerol 3-phosphate <=> 1-Acyl-sn-glycerol 3-phosphate + Orthophosphate (R12241, EC 2.3.1.275). Catalysed by acyl phosphate:glycerol-3-phosphate acyltransferase: KR49_05835.
1,2-Diacyl-sn-glycerol => Phosphatidate. ATP + 1,2-Diacyl-sn-glycerol <=> ADP + Phosphatidate (R02240, EC 2.7.1.107). Catalysed by diacylglycerol kinase (ATP): KR49_07820.
1,2-Diacyl-sn-glycerol => 3-D-Glucosyl-1,2-diacylglycerol. UDP-glucose + 1,2-Diacyl-sn-glycerol <=> UDP + 3-D-Glucosyl-1,2-diacylglycerol (R02689, EC 2.4.1.336). Catalysed by 1,2-diacylglycerol 3-beta-glucosyltransferase: KR49_09220.
3-D-Glucosyl-1,2-diacylglycerol <=> 1,2-Diacyl-3-beta-D-galactosyl-sn-glycerol (R11080, EC 5.1.3.34). Catalysed by monoglucosyldiacylglycerol epimerase: KR49_12325.
D-Glyceraldehyde <=> D-Glycerate. D-Glyceraldehyde + NAD+ + H2O <=> D-Glycerate + NADH + H+ (R01752, EC 1.2.1.3). Catalysed by aldehyde dehydrogenase (NAD+): KR49_11540.
D-Glycerate => 3-Phospho-D-glycerate. ATP + D-Glycerate <=> ADP + 3-Phospho-D-glycerate (R01514, EC 2.7.1.31). Catalysed by D-glycerate 3-kinase: KR49_02300.
Acyl-[acyl-carrier protein] => Acyl phosphate. Acyl-[acyl-carrier protein] + Orthophosphate <=> Acyl phosphate + Acyl-carrier protein (R12240, EC 2.3.1.274). Catalysed by phosphate acyltransferase: KR49_07515.

Modules complete in this genome:
Sulfoquinovosyldiacylglycerol (SQDG) biosynthesis, glucose-1P => SQDG (M01048)
